One subsystem of 742743.3 (emmamglass/ProbioticsAndWomensHealth), a genome-scale metabolic model of Dialister succinatiphilus YIT 11850: 3 reactions and 4 genes.
The model file names no subsystems; reactions are grouped by the subsystem or pathway that their identifiers have in BiGG, VMH, KEGG or MetaCyc, so a group may be only a fragment of its pathway.
Identifiers like dho:Dia5BBH33_11550 are KEGG genes, often of other species, which seem to stand in for this genome's matching genes.

- L-Alanine ⇌ D-Alanine in the cytosol. ALAR (EC 5.1.1.1), encoded by dho:Dia5BBH33_11550.
- 2 D-Alanine + ATP → ADP + Phosphate + H+ + Ala-Ala in the cytosol. ALAALAr (EC 6.3.2.4), encoded by gme:Gmet_0415 or dho:Dia5BBH33_09770.
- 2-Oxoglutarate + D-Alanine ⇌ Pyruvate + D-Glutamate in the cytosol. D-Alanine Aminotransferase (EC 2.6.1.21), encoded by dho:Dia5BBH33_06070.

Subsystem: D-Alanine metabolism